De Novo Purine Biosynthesis in an organism or community that the file does not name
Subsystem of 2016_02_25_model (marichards/methanococcus), a genome-scale metabolic model of an organism or community that the file does not name. It holds 12 reactions and 12 genes.

1. IMP 1,2-hydrolase (decyclizing) (rxn00832[c0]), EC 3.5.4.10
   H2O + IMP <-> FAICAR  (cytosol)
   Genes: mmp1373 or mmp1310

2. Formyl-H4MPT AICAR Formyltransferase (FH4MPTAf)
   AICAR + 5-Formyl-H4MPT <-> H4MPT + FAICAR  (cytosol)

3. N6-(1,2-Dicarboxyethyl)AMP AMP-lyase (rxn00800[c0]), EC 4.3.2.2
   Adenylosuccinate <-> Fumarate + AMP  (cytosol)
   Genes: mmp0971

4. 1-(5'-Phosphoribosyl)-5-amino-4-(N-succinocarboxamide)-imidazole (rxn03136[c0]), EC 4.3.2.2
   SAICAR <-> Fumarate + AICAR  (cytosol)
   Genes: mmp0971

5. 5-Phosphoribosylamine:pyrophosphate phosphoribosyltransferase (rxn00790[c0]), EC 2.4.2.14
   H2O + L-Glutamine + PRPP -> PPi + L-Glutamate + 5-Phosphoribosylamine  (cytosol)
   Genes: mmp1146

6. 5-Phospho-D-ribosylamine:glycine ligase (ADP-forming) (rxn02895[c0]), EC 6.3.4.13
   ATP + Glycine + 5-Phosphoribosylamine -> H+ + Phosphate + ADP + GAR  (cytosol)
   Genes: mmp0392

7. glycinamide ribonucleotide transformylase (rxn04783[c0]), EC 2.1.2.-
   Formate + ATP + GAR -> H+ + Phosphate + ADP + N-Formyl-GAR  (cytosol)
   Genes: mmp0123

8. 5'-Phosphoribosylformylglycinamide:L-glutamine amido-ligase (rxn03084[c0]), EC 6.3.5.3
   H2O + ATP + L-Glutamine + N-Formyl-GAR -> H+ + Phosphate + ADP + 5'-Phosphoribosylformylglycinamidine + L-Glutamate  (cytosol)
   Genes: mmp0178 or mmp0179

9. 2-(Formamido)-N1-(5-phosphoribosyl)acetamidine cyclo-ligase (rxn02937[c0]), EC 6.3.3.1
   ATP + 5'-Phosphoribosylformylglycinamidine <-> H+ + Phosphate + ADP + AIR  (cytosol)
   Genes: mmp1254 or mmp0882

10. NCAIR synthetase and NCAIR mutase (rxn05229[c0])
   ATP + AIR + H2CO3 -> H+ + Phosphate + 5'-Phosphoribosyl-4-carboxy-5-aminoimidazole + ADP  (cytosol)
   Genes: mmp0282

11. 1-(5-Phosphoribosyl)-5-amino-4-carboxyimidazole:L-aspartate ligase (rxn03147[c0]), EC 6.3.2.6
   5'-Phosphoribosyl-4-carboxy-5-aminoimidazole + ATP + L-Aspartate <-> 2 H+ + Phosphate + ADP + SAICAR  (cytosol)
   Genes: mmp0540

12. 1-(5-Phospho-D-ribosyl)-5-amino-4-imidazolecarboxylate carboxy-lyase (rxn02938[c0]), EC 4.1.1.21
   H+ + 5'-Phosphoribosyl-4-carboxy-5-aminoimidazole -> CO2 + AIR  (cytosol)
   Genes: mmp0282